One subsystem of 895 (emmaatlls/git_repository_emma), a genome-scale metabolic model of an organism or community that the file does not name: 6 reactions and 1 gene.
The model file names no subsystems; reactions are grouped by the subsystem or pathway that their identifiers have in BiGG, VMH, KEGG or MetaCyc, so a group may be only a fragment of its pathway.

- ATP + Coenzyme A + Hexadecanoate (n-C16:0) => AMP + Palmitoyl-CoA (n-C16:0CoA) + Diphosphate in the cytosol. Fatty acid  CoA ligase  hexadecanoate (EC 6.2.1.3), encoded by OKGECE_02885.
- ATP + Coenzyme A + Hexadecenoate (n-C16:1) => AMP + Hexadecenoyl-CoA (n-C16:1CoA) + Diphosphate in the cytosol. Fatty acid  CoA ligase  hexadecenoate, encoded by OKGECE_02885.
- ATP + Coenzyme A + Octadecenoate (n-C18:1) => AMP + Octadecenoyl-CoA (n-C18:1CoA) + Diphosphate in the cytosol. Fatty acid  CoA ligase  octadecenoate, encoded by OKGECE_02885.
- ATP + Coenzyme A + Vaccenic acid => AMP + Diphosphate + Vaccenyl coenzyme A in the cytosol. Fatty-acid--CoA ligase, no gene assigned.
- ATP + Coenzyme A + Linoleic acid (all cis C18:2) n-6 => AMP + Linoleic coenzyme A + Diphosphate in the cytosol. Linoleic acid:CoA ligase (AMP-forming) (EC 6.2.1.3), no gene assigned.
- ATP + Coenzyme A + Octanoate (n-C8:0) => AMP + Octanoyl-CoA (n-C8:0CoA) + Diphosphate in the cytosol. Fatty-acid--CoA ligase (octanoate) (EC 6.2.1.3), no gene assigned.

Subsystem: Fatty acid activation